Organism: Saccharomyces cerevisiae
Category: Metabolic

## Summary
The biosynthesis of cardiolipin (CL) begins in the endoplasmic reticulum. Glycerone phosphate interacts with an NADPH resulting in the release of NADP and glycerol 3-phosphate. Glycerol 3-phosphate reacts with glycerol-3-phosphate O-acyltransferase resulting in the release of 1-acyl-sn-glycerol 3-phosphate (lysophosphatidic acid or LysoPA). The resulting compound reacts with an acyl-CoA via lysophosphatidate acyltransferase, resulting in the release of a phosphatidic acid (PA or 1,2-diacyl-sn-glycerol 3-phosphate). Phosphatidic acid is transported to the mitochondrial outer membrane. Once in, it gets transported into the mitochondrial inner membrane. The phosphatidic acid reacts with cytidine triphosphate through a phosphatidate cytidyltransferase resulting in the release of a CDP-diacylglycerol (CDP-DG). The resulting compound reacts with a glycerol 3-phosphate through a CDP-diacylglycerol-glycerol-3-phosphate 3-phosphatidyltransferase resulting in the release of cytidine monophosphate and phosphatidylglycerophosphate (PGP). PGP reacts with phosphatidylglycerophosphatase GEP4 resulting in the release of phosphatidylglycerol (PG). PG reacts with a CDP-DG through a cardiolipin synthase resulting in the release of CL and cytidine monophosphate. Cardiolipin remodelling begins with the removal of an acyl chain to form 1-monolysocardiolipin (1-MLCL) via the lipase Cld1p. This is followed by the enzyme Taz1p transferring an acyl chain from a phospholipid (e.g. phosphatidylcholine) to reform cardiolipin.

## Reactions and transport
1. Hydrogen Ion + Glycerone phosphate + NADPH => NADP + Glycerol 3-phosphate
2. (2E)-Hexadecenoyl-CoA + Glycerol 3-phosphate => Coenzyme A + 1-palmitoylglycerol 3-phosphate; enzyme: Glycerol-3-phosphate O-acyltransferase (GPT2, SCT1)
3. Palmityl-CoA + 1-palmitoylglycerol 3-phosphate => Coenzyme A + PA(14:1(9Z)/16:1(9Z)); enzyme: oleoyl-CoA: lysophosphatidate acyltransferase (LOA1, ALE1, TGL4, SLC1, TGL5)
4. Transport: PA(14:1(9Z)/16:1(9Z)) [Mitochondrial Outer Membrane] => PA(14:1(9Z)/16:1(9Z)) [Inner Membrane]; transporter: Ups1/Mdm35p heterodimer (UPS1, MDM35)
5. Transport: PA(14:1(9Z)/16:1(9Z)) [Endoplasmic Reticulum] => PA(14:1(9Z)/16:1(9Z)) [Mitochondrial Outer Membrane]; transporter: ERMES COMPLEX (MMM1, MDM12, MDM10, MDM34)
6. PA(14:1(9Z)/16:1(9Z)) + Cytidine triphosphate + Hydrogen Ion => CDP-DG(14:1(9Z)/16:1(9Z)) + Pyrophosphate; enzyme: Phosphatidate cytidylyltransferase (CDS1, TAM41); EC 2.7.7.41
7. CDP-DG(14:1(9Z)/16:1(9Z)) + Glycerol 3-phosphate => PGP(14:1(9Z)/16:1(9Z)) + Cytidine monophosphate + Hydrogen Ion; enzyme: CDP-diacylglycerol--glycerol-3-phosphate 3-phosphatidyltransferase (PGS1); EC 2.7.8.5
8. PGP(14:1(9Z)/16:1(9Z)) + Water => PG(14:1(9Z)/16:1(9Z)) + Phosphate; enzyme: Phosphatidylglycerophosphatase GEP4, mitochondrial (GEP4); EC 3.1.3.27
9. PG(14:1(9Z)/16:1(9Z)) + CDP-DG(16:0/16:0) => Cytidine monophosphate + CL(14:1(9Z)/16:1(9Z)/20:1(11Z)/22:1(11Z)) + Hydrogen Ion; enzyme: Cardiolipin synthase (CMP-forming) (CRD1); EC 2.7.8.41
10. CL(14:1(9Z)/16:1(9Z)/20:1(11Z)/22:1(11Z)) => CL(14:1(9Z)/16:1(9Z)/20:1(11Z)/22:1(11Z)) (the change is not specified)
11. CL(14:1(9Z)/16:1(9Z)/20:1(11Z)/22:1(11Z)) => 1-MLCL(0:0/16:0/16:0/16:0); enzyme: lipase Cldp1 (CENPK1137D_3078)
12. 1-MLCL(0:0/16:0/16:0/16:0) => 2-MLCL(16:0/16:0/16:0/0:0)
13. 2-MLCL(16:0/16:0/16:0/0:0) => 2-MLCL(16:0/16:0/16:0/0:0) (the change is not specified)
14. 2-MLCL(16:0/16:0/16:0/0:0) => CL(14:1(9Z)/16:1(9Z)/20:1(11Z)/22:1(11Z)); enzyme: transacylase Taz1p (CENPK1137D_1833)

## Proteins
Glycerol-3-phosphate O-acyltransferase 2 (GPT2, P36148); Glycerol-3-phosphate O-acyltransferase 1 (SCT1, P32784); acyl-CoA:lyso-phospholipid acyltransferase (ALE1, Q08548); Probable 1-acyl-sn-glycerol-3-phosphate acyltransferase (SLC1, P33333); Lipase 4 (TGL4, P36165); Lysophosphatidic acid:oleoyl-CoA acyltransferase 1 (LOA1, Q06508); Lipase 5 (TGL5, Q12043); CDP-diacylglycerol--glycerol-3-phosphate 3-phosphatidyltransferase (PGS1, P25578); Phosphatidate cytidylyltransferase, mitochondrial (TAM41, P53230); Phosphatidylglycerophosphatase GEP4, mitochondrial (GEP4, P38812); Protein UPS1, mitochondrial (UPS1, Q05776); Mitochondrial distribution and morphology protein 34 (MDM34, P53083); Phosphatidate cytidylyltransferase (CDS1, P38221); Mitochondrial distribution and morphology protein 35 (MDM35, O60200); Maintenance of mitochondrial morphology protein 1 (MMM1, P41800); Mitochondrial distribution and morphology protein 10 (MDM10, P18409); Mitochondrial distribution and morphology protein 12 (MDM12, Q92328); Cardiolipin synthase (CMP-forming) (CRD1, Q07560); lipase Cldp1 (CENPK1137D_3078, N1P9W4); transacylase Taz1p (CENPK1137D_1833, N1NWI7)

## Metabolites
(2E)-Hexadecenoyl-CoA; 1-MLCL(0:0/16:0/16:0/16:0); 1-palmitoylglycerol 3-phosphate; 2-MLCL(16:0/16:0/16:0/0:0); CDP-DG(14:1(9Z)/16:1(9Z)); CDP-DG(16:0/16:0); CL(14:1(9Z)/16:1(9Z)/20:1(11Z)/22:1(11Z)); Coenzyme A; Cytidine monophosphate; Cytidine triphosphate; Glycerol 3-phosphate; Glycerone phosphate; Hydrogen Ion; NADP; NADPH; PA(14:1(9Z)/16:1(9Z)); PG(14:1(9Z)/16:1(9Z)); PGP(14:1(9Z)/16:1(9Z)); Palmityl-CoA; Phosphate; Pyrophosphate; Water

Pathway: Cardiolipin Biosynthesis CL(14:1(9Z)/16:1(9Z)/20:1(11Z)/22:1(11Z)) (SMP0010402, PW011260)